Pathogenic Escherichia coli infection - Serratia sp. FGI94
KEGG pathway smaf05130
Organism: Serratia sp. FGI94 (Prokaryotes > Bacteria > Enterobacteria > Serratia)
Projected from a reference pathway through KEGG orthologs, so not all of it need apply to this organism.
Class: Human Diseases > Infectious disease: bacterial

[Genes]
- D781_2316: glyceraldehyde-3-phosphate dehydrogenase, type I [K00134; EC 1.2.1.12]
- D781_2475: glyceraldehyde-3-phosphate dehydrogenase (NAD+) [K00134; EC 1.2.1.12]
